Nucleotide interconversion in an organism or community that the file does not name
Subsystem of recon2 (opencobra/cobratoolbox), a genome-scale metabolic model of an organism or community that the file does not name. It holds 177 reactions and 116 genes.

1. adenosine kinase, mitochondrial (ADNK1m), EC 2.7.1.20, 2.7.1.74
   adenosine + ATP(4-) => ADP(3-) + AMP(2-) + H+  (mitochondrion)

2. adenylate kinase, mitochondrial (ADK1m), EC 2.7.4.3
   AMP(2-) + ATP(4-) <=> 2 ADP(3-)  (mitochondrion)
   Genes: HGNC:362 or HGNC:363

3. adentylate kinase (GTP) (ADK3m), EC 2.7.4.10, 2.7.4.4
   AMP(2-) + GTP(4-) <=> ADP(3-) + GDP(3-)  (mitochondrion)
   Genes: HGNC:17376

4. cytidylate kinase (CMP),mitochondrial (CYTK1m), EC 2.7.4.14, 2.7.4.25
   ATP(4-) + CMP(2-) <=> ADP(3-) + CDP(3-)  (mitochondrion)
   Genes: HGNC:27015

5. Deoxycytidine kinase, mitochondrial (ATP) (DCK1m), EC 2.7.1.145, 2.7.1.213, 2.7.1.74
   ATP(4-) + 2'-deoxycytidine <=> ADP(3-) + dCMP(2-) + H+  (mitochondrion)

6. guanylate kinase (GMP:ATP), mitochondrial (GK1m), EC 2.7.4.8
   ATP(4-) + GMP(2-) <=> ADP(3-) + GDP(3-)  (mitochondrion)
   Genes: HGNC:4693

7. nucleoside-diphosphate kinase (ATP:dIDP), mitochondrial (NDPK10m), EC 2.7.4.6
   ATP(4-) + 2'-deoxyinosine-5'-diphosphate <=> ADP(3-) + dITP(4-)  (mitochondrion)
   Genes: HGNC:7852

8. nucleoside-diphosphate kinase (ATP:GDP), mitochondrial (NDPK1m), EC 2.7.4.6
   ATP(4-) + GDP(3-) <=> ADP(3-) + GTP(4-)  (mitochondrion)
   Genes: HGNC:20567 or HGNC:7852

9. nucleoside-diphosphate kinase (ATP:UDP), mitochondrial (NDPK2m), EC 2.7.4.6
   ATP(4-) + UDP(3-) <=> ADP(3-) + UTP(4-)  (mitochondrion)
   Genes: HGNC:7852

10. nucleoside-diphosphate kinase (ATP:CDP), mitochondrial (NDPK3m), EC 2.7.4.6
   ATP(4-) + CDP(3-) <=> ADP(3-) + CTP(4-)  (mitochondrion)
   Genes: HGNC:20567 or HGNC:7852

11. nucleoside-diphosphate kinase (ATP:dUDP), mitochondrial (NDPK6m), EC 2.7.4.6
   ATP(4-) + dUDP(3-) <=> ADP(3-) + dUTP  (mitochondrion)
   Genes: HGNC:20567 or HGNC:7852

12. nucleoside-diphosphate kinase (ATP:IDP), mitochondrial (NDPK9m), EC 2.7.4.6
   ATP(4-) + IDP(3-) <=> ADP(3-) + ITP(3-)  (mitochondrion)
   Genes: HGNC:7852

13. UMP kinase (mitochondrial, ATP) (UMPKm), EC 2.7.4.14, 2.7.4.22, 2.7.4.4
   ATP(4-) + UMP(2-) <=> ADP(3-) + UDP(3-)  (mitochondrion)

14. uridylate kinase (dUMP), mitochondrial (URIDK2m), EC 2.7.4.13, 2.7.4.4, 2.7.4.9
   ATP(4-) + dUMP(2-) <=> ADP(3-) + dUDP(3-)  (mitochondrion)
   Genes: HGNC:3061

15. dUTP diphosphatase (DUTPDPm), EC 3.6.1.-, 3.6.1.23, 3.6.1.9
   dUTP + H2O => dUMP(2-) + H+ + diphosphate(3-)  (mitochondrion)
   Genes: HGNC:3078 or HGNC:6176

16. 5-nucleotidase (dUMP),mitochondrial (NTD1m), EC 3.1.3.5, 3.1.3.89
   dUMP(2-) + H2O => 2'-deoxyuridine + phosphate  (mitochondrion)
   Genes: HGNC:15769

17. deoxyuridine kinase (ATP:Deoxyuridine), mitochondrial (DURIK1m), EC 2.7.1.145, 2.7.1.21
   ATP(4-) + 2'-deoxyuridine => ADP(3-) + dUMP(2-) + H+  (mitochondrion)
   Genes: HGNC:11831

18. ADPglucose diphosphatase (ADPGLC), EC 3.6.1.13, 3.6.1.21, 3.6.1.9
   ADP alpha-D-glucoside(2-) + H2O => AMP(2-) + alpha-D-glucose 1-phosphate(2-) + 2 H+  (cytosol)
   Genes: HGNC:8052

19. adenylate kinase (ADK1), EC 2.7.4.3
   AMP(2-) + ATP(4-) <=> 2 ADP(3-)  (cytosol)
   Genes: HGNC:20091 or HGNC:361 or HGNC:362 or HGNC:365

20. adentylate kinase (GTP) (ADK3), EC 2.7.4.10, 2.7.4.4
   AMP(2-) + GTP(4-) <=> ADP(3-) + GDP(3-)  (cytosol)
   Genes: HGNC:365

21. cytidylate kinase (CMP) (CYTK1), EC 2.7.4.14, 2.7.4.25
   ATP(4-) + CMP(2-) <=> ADP(3-) + CDP(3-)  (cytosol)
   Genes: HGNC:18170

22. cytidylate kinase (dCMP) (CYTK2), EC 2.7.4.13, 2.7.4.14, 2.7.4.25
   ATP(4-) + dCMP(2-) <=> ADP(3-) + dCDP(3-)  (cytosol)
   Genes: HGNC:18170

23. deoxyguanylate kinase (dGMP:ATP) (DGK1), EC 2.7.4.12, 2.7.4.13, 2.7.4.8
   ATP(4-) + dGMP(2-) <=> ADP(3-) + dGDP(2-)  (cytosol)
   Genes: HGNC:4693

24. guanylate kinase (GMP:ATP) (GK1), EC 2.7.4.8
   ATP(4-) + GMP(2-) <=> ADP(3-) + GDP(3-)  (cytosol)
   Genes: HGNC:4693

25. nucleoside-diphosphate kinase (ATP:GDP) (NDPK1), EC 2.7.4.6
   ATP(4-) + GDP(3-) <=> ADP(3-) + GTP(4-)  (cytosol)
   Genes: HGNC:20461 or HGNC:20567 or (HGNC:7849 and HGNC:7850) or HGNC:7851

26. nucleoside-diphosphate kinase (ATP:dIDP) (NDPK10), EC 2.7.4.6
   ATP(4-) + 2'-deoxyinosine-5'-diphosphate <=> ADP(3-) + dITP(4-)  (cytosol)
   Genes: HGNC:20461 or HGNC:20567 or (HGNC:7849 and HGNC:7850) or HGNC:7851

27. nucleoside-diphosphate kinase (ATP:UDP) (NDPK2), EC 2.7.4.6
   ATP(4-) + UDP(3-) <=> ADP(3-) + UTP(4-)  (cytosol)
   Genes: HGNC:20461 or HGNC:20567 or (HGNC:7849 and HGNC:7850) or HGNC:7851

28. nucleoside-diphosphate kinase (ATP:CDP) (NDPK3), EC 2.7.4.6
   ATP(4-) + CDP(3-) <=> ADP(3-) + CTP(4-)  (cytosol)
   Genes: HGNC:20461 or HGNC:20567 or (HGNC:7849 and HGNC:7850) or HGNC:7851

29. nucleoside-diphosphate kinase (ATP:dTDP) (NDPK4), EC 2.7.4.6
   ATP(4-) + dTDP(3-) <=> ADP(3-) + dTTP(4-)  (cytosol)
   Genes: HGNC:20461 or HGNC:20567 or (HGNC:7849 and HGNC:7850) or HGNC:7851

30. Nucleoside-diphosphate kinase (ATP:dGDP) (NDPK5), EC 2.7.4.6
   ATP(4-) + dGDP(2-) <=> ADP(3-) + dGTP  (cytosol)
   Genes: HGNC:20461 or HGNC:20567 or (HGNC:7849 and HGNC:7850) or HGNC:7851

31. Nucleoside-diphosphate kinase (ATP:dUDP) (NDPK6), EC 2.7.4.6
   ATP(4-) + dUDP(3-) <=> ADP(3-) + dUTP  (cytosol)
   Genes: HGNC:20461 or HGNC:20567 or (HGNC:7849 and HGNC:7850) or HGNC:7851

32. nucleoside-diphosphate kinase (ATP:dCDP) (NDPK7), EC 2.7.4.6
   ATP(4-) + dCDP(3-) <=> ADP(3-) + dCTP  (cytosol)
   Genes: HGNC:20461 or HGNC:20567 or (HGNC:7849 and HGNC:7850) or HGNC:7851

33. Nucleoside-diphosphate kinase (ATP:dADP) (NDPK8), EC 2.7.4.6
   ATP(4-) + dADP(3-) <=> ADP(3-) + dATP(4-)  (cytosol)
   Genes: HGNC:20461 or HGNC:20567 or (HGNC:7849 and HGNC:7850) or HGNC:7851

34. nucleoside-diphosphate kinase (ATP:IDP) (NDPK9), EC 2.7.4.6
   ATP(4-) + IDP(3-) <=> ADP(3-) + ITP(3-)  (cytosol)
   Genes: HGNC:20461 or HGNC:20567 or (HGNC:7849 and HGNC:7850) or HGNC:7851

35. ribonucleoside-diphosphate reductase (ADP) (RNDR1), EC 1.17.4.1
   ADP(3-) + thioredoxin => dADP(3-) + H2O + thioredoxin disulfide  (cytosol)
   Genes: (HGNC:10451 and HGNC:10452) or HGNC:17296

36. adenylate kinase (d form) (ADKd)
   dAMP(2-) + dATP(4-) <=> 2 dADP(3-)  (cytosol)
   Genes: HGNC:365

37. cytidylate kinase (dCMP,dATP) (CYTK13)
   dATP(4-) + dCMP(2-) <=> dADP(3-) + dCDP(3-)  (cytosol)
   Genes: HGNC:18170

38. cytidylate kinase (CMP,dATP) (CYTK8)
   CMP(2-) + dATP(4-) <=> CDP(3-) + dADP(3-)  (cytosol)
   Genes: HGNC:18170

39. cytidylate kinase (CMP,dGTP) (CYTK10)
   CMP(2-) + dGTP <=> CDP(3-) + dGDP(2-)  (cytosol)
   Genes: HGNC:18170

40. cytidylate kinase (CMP)(GTP) (CYTK3)
   CMP(2-) + GTP(4-) <=> CDP(3-) + GDP(3-)  (cytosol)
   Genes: HGNC:365 or HGNC:365 or HGNC:18170 or HGNC:27015

41. cytidylate kinase (dCMP) (CYTK5)
   CTP(4-) + dCMP(2-) <=> CDP(3-) + dCDP(3-)  (cytosol)
   Genes: HGNC:18170

42. cytidylate kinase (CMP,CTP) (CYTK6)
   CMP(2-) + CTP(4-) <=> 2 CDP(3-)  (cytosol)
   Genes: HGNC:18170

43. cytidylate kinase (CMP,UTP) (CYTK7)
   CMP(2-) + UTP(4-) <=> CDP(3-) + UDP(3-)  (cytosol)
   Genes: HGNC:18170

44. cytidylate kinase (CMP,dCTP) (CYTK9)
   CMP(2-) + dCTP <=> CDP(3-) + dCDP(3-)  (cytosol)
   Genes: HGNC:18170

45. ribonucleoside-diphosphate reductase (CDP) (RNDR3), EC 1.17.4.1
   CDP(3-) + thioredoxin => dCDP(3-) + H2O + thioredoxin disulfide  (cytosol)
   Genes: (HGNC:10451 and HGNC:10452) or HGNC:17296

46. cytidylate kinase (dCMP,dGTP) (CYTK11)
   dCMP(2-) + dGTP <=> dCDP(3-) + dGDP(2-)  (cytosol)
   Genes: HGNC:18170

47. cytidylate kinase (dCMP,dCTP) (CYTK12)
   dCMP(2-) + dCTP <=> 2 dCDP(3-)  (cytosol)
   Genes: HGNC:18170

48. cytidylate kinase (dCMP,UTP) (CYTK14)
   dCMP(2-) + UTP(4-) <=> dCDP(3-) + UDP(3-)  (cytosol)
   Genes: HGNC:18170

49. cytidylate kinase (dCMP)(GTP) (CYTK4)
   dCMP(2-) + GTP(4-) <=> dCDP(3-) + GDP(3-)  (cytosol)
   Genes: HGNC:365 or HGNC:365 or HGNC:18170 or HGNC:27015

50. nucleoside-diphosphatase (dCDP) (NDP6), EC 3.6.1.12, 3.6.1.6
   dCDP(3-) + H2O => dCMP(2-) + H+ + phosphate  (cytosol)
   Genes: HGNC:28777

51. UMP kinase (dCTP) (UMPK6)
   dCTP + UMP(2-) <=> dCDP(3-) + UDP(3-)  (cytosol)
   Genes: HGNC:18170

52. ribonucleoside-diphosphate reductase (UDP) (RNDR4), EC 1.17.4.1
   thioredoxin + UDP(3-) => dUDP(3-) + H2O + thioredoxin disulfide  (cytosol)
   Genes: (HGNC:10451 and HGNC:10452) or HGNC:17296

53. nucleoside-diphosphatase (dUDP) (NDP8), EC 3.6.1.23
   dUDP(3-) + H2O => dUMP(2-) + H+ + phosphate  (cytosol)
   Genes: HGNC:3061

54. thymidylate synthase (TMDS), EC 2.1.1.45
   dUMP(2-) + (6R)-5,10-methylenetetrahydrofolate(2-) => dihydrofolate(2-) + dTMP(2-)  (cytosol)
   Genes: HGNC:12441

55. dTMP kinase (DTMPK), EC 2.7.4.12, 2.7.4.13, 2.7.4.9
   ATP(4-) + dTMP(2-) => ADP(3-) + dTDP(3-)  (cytosol)
   Genes: HGNC:3061

56. UMP kinase (UMPK), EC 2.7.4.14, 2.7.4.22, 2.7.4.4
   ATP(4-) + UMP(2-) <=> ADP(3-) + UDP(3-)  (cytosol)
   Genes: HGNC:18170

57. ATP:AMP phosphotransferase Purine metabolism EC:2.7.4.11 (r0345)
   ATP(4-) + dAMP(2-) <=> ADP(3-) + dADP(3-)  (cytosol)
   Genes: HGNC:20091 or HGNC:361 or HGNC:362 or HGNC:363 or HGNC:365

58. UMP kinase (dATP) (UMPK5)
   dATP(4-) + UMP(2-) <=> dADP(3-) + UDP(3-)  (cytosol)
   Genes: HGNC:18170

59. UMP kinase (CTP) (UMPK2)
   CTP(4-) + UMP(2-) <=> CDP(3-) + UDP(3-)  (cytosol)
   Genes: HGNC:18170

60. UMP kinase (UTP) (UMPK3)
   UMP(2-) + UTP(4-) <=> 2 UDP(3-)  (cytosol)
   Genes: HGNC:18170

61. UMP kinase (GTP) (UMPK4)
   GTP(4-) + UMP(2-) <=> GDP(3-) + UDP(3-)  (cytosol)
   Genes: HGNC:18170

62. ribonucleoside-diphosphate reductase (GDP) (RNDR2), EC 1.17.4.1
   GDP(3-) + thioredoxin => dGDP(2-) + H2O + thioredoxin disulfide  (cytosol)
   Genes: (HGNC:10451 and HGNC:10452) or HGNC:17296

63. UMP kinase (dGTP) (UMPK7)
   dGTP + UMP(2-) <=> dGDP(2-) + UDP(3-)  (cytosol)
   Genes: HGNC:18170

64. thioredoxin reductase (NADPH) (TRDR), EC 1.6.4.5, 1.8.1.9
   H+ + NADPH(4-) + thioredoxin disulfide => NADP(3-) + thioredoxin  (cytosol)
   Genes: HGNC:12437

65. 2-Deoxyadenosine 5-diphosphate:oxidized-thioredoxin 2-oxidoreductase Purine metabolism EC:1.17.4.1 (r0472)
   dGTP + H2O + thioredoxin disulfide <=> GTP(4-) + thioredoxin  (cytosol)
   Genes: HGNC:10451 and HGNC:10452 and HGNC:17296

66. adenylosuccinate synthase (ADSS), EC 6.3.4.4
   L-aspartate(1-) + GTP(4-) + IMP(2-) => N(6)-(1,2-dicarboxylatoethyl)-AMP(4-) + GDP(3-) + 2 H+ + phosphate  (cytosol)
   Genes: HGNC:20093 or HGNC:292

67. adenylosuccinate lyase (ADSL1)
   N(6)-(1,2-dicarboxylatoethyl)-AMP(4-) => AMP(2-) + fumarate(2-)  (cytosol)
   Genes: HGNC:291

68. Adenosine monophosphate deaminase (AMPDA), EC 3.5.4.17, 3.5.4.6
   AMP(2-) + H2O + H+ => IMP(2-) + ammonium  (cytosol)
   Genes: HGNC:468 or HGNC:469 or HGNC:470

69. IMP dehydrogenase (IMPD), EC 1.1.1.205
   H2O + IMP(2-) + NAD(1-) => H+ + NADH(2-) + 5'-xanthylate(2-)  (cytosol)
   Genes: HGNC:6052 or HGNC:6053

70. GMP synthase (GMPS2), EC 6.3.5.2
   ATP(4-) + L-glutamine + H2O + 5'-xanthylate(2-) => AMP(2-) + L-glutamate(1-) + GMP(2-) + 2 H+ + diphosphate(3-)  (cytosol)
   Genes: HGNC:4378

71. 5-nucleotidase (AMP) (NTD7), EC 3.1.3.5
   AMP(2-) + H2O => adenosine + phosphate  (cytosol)
   Genes: HGNC:17144 or HGNC:17818 or HGNC:17820 or HGNC:8022

72. adenosine kinase (ADNK1), EC 2.7.1.20, 2.7.1.74
   adenosine + ATP(4-) => ADP(3-) + AMP(2-) + H+  (cytosol)
   Genes: HGNC:257

73. purine-nucleoside phosphorylase (Adenosine) (PUNP1), EC 2.4.2.1
   adenosine + phosphate <=> adenine + alpha-D-ribose 1-phosphate(2-)  (cytosol)
   Genes: HGNC:7892

74. purine-nucleoside phosphorylase (Xanthosine) (PUNP7), EC 2.4.2.-, 2.4.2.1
   phosphate + xanthosine <=> alpha-D-ribose 1-phosphate(2-) + 9H-xanthine  (cytosol)
   Genes: HGNC:7892

75. GMP reductase (GMPR), EC 1.7.1.7
   GMP(2-) + 2 H+ + NADPH(4-) => IMP(2-) + NADP(3-) + ammonium  (cytosol)
   Genes: HGNC:4376 or HGNC:4377 or HGNC:4377 or HGNC:4377

76. 5-nucleotidase (GMP) (NTD9), EC 3.1.3.5
   GMP(2-) + H2O => guanosine + phosphate  (cytosol)
   Genes: HGNC:17818 or HGNC:17820 or HGNC:8021 or HGNC:8022

77. Guanosine aminohydrolase EC:3.5.4.15 (r1384)
   guanosine + H2O + H+ <=> ammonium + xanthosine  (cytosol)

78. 5-nucleotidase (XMP) (NTD10), EC 3.1.3.5
   H2O + 5'-xanthylate(2-) => phosphate + xanthosine  (cytosol)
   Genes: HGNC:17144 or HGNC:17818 or HGNC:17820 or HGNC:8021 or HGNC:8022

79. guanylate cyclase (GUACYC), EC 4.6.1.1, 4.6.1.2
   GTP(4-) => 3',5'-cyclic GMP(1-) + diphosphate(3-)  (cytosol)
   Genes: (HGNC:4684 and HGNC:4687) or (HGNC:4685 and HGNC:4686) or (HGNC:4685 and HGNC:4687) or HGNC:4688 or HGNC:4689 or HGNC:4691 or HGNC:7943 or HGNC:7944

80. 3,5-cyclic-nucleotide phosphodiesterase (PDE4), EC 3.1.4.17, 3.1.4.35
   3',5'-cyclic GMP(1-) + H2O => GMP(2-) + H+  (cytosol)
   Genes: HGNC:8772 or HGNC:8773 or HGNC:8774 or HGNC:8775 or HGNC:8776 or HGNC:8777 or HGNC:8778 or HGNC:8779 or HGNC:8784 or (HGNC:8785 and HGNC:8786 and HGNC:8787 and HGNC:8788 and HGNC:8789) or (HGNC:8785 and HGNC:8786 and HGNC:8790) or HGNC:8787 or HGNC:8795

81. 2-Deoxyadenosine 5-diphosphate:oxidized-thioredoxin 2-oxidoreductase Purine metabolism EC:1.17.4.1 (r0474)
   dCTP + H2O + thioredoxin disulfide <=> CTP(4-) + thioredoxin  (cytosol)
   Genes: HGNC:10451 and HGNC:10452 and HGNC:17296

82. 2-Deoxyadenosine 5-diphosphate:oxidized-thioredoxin 2-oxidoreductase Purine metabolism EC:1.17.4.1 (r0475)
   dUTP + H2O + thioredoxin disulfide <=> thioredoxin + UTP(4-)  (cytosol)
   Genes: HGNC:10451 and HGNC:10452 and HGNC:17296

83. CTP synthase (NH3) (CTPS1), EC 6.3.4.2
   ATP(4-) + ammonium + UTP(4-) => ADP(3-) + CTP(4-) + 2 H+ + phosphate  (cytosol)
   Genes: HGNC:2519 or HGNC:2520

84. 2-Deoxyadenosine 5-diphosphate:oxidized-thioredoxin 2-oxidoreductase Purine metabolism EC:1.17.4.1 (r0470)
   dATP(4-) + H2O + thioredoxin disulfide => ATP(4-) + thioredoxin  (cytosol)
   Genes: HGNC:10451 and HGNC:10452 and HGNC:17296

85. adenylate cyclase (ADNCYC), EC 4.6.1.1
   ATP(4-) => 3',5'-cyclic AMP(1-) + diphosphate(3-)  (cytosol)
   Genes: HGNC:21285 or HGNC:232 or HGNC:233 or HGNC:234 or HGNC:235 or HGNC:236 or HGNC:237 or HGNC:238 or HGNC:239 or HGNC:240

86. 3,5-cyclic-nucleotide phosphodiesterase (PDE1), EC 3.1.4.17, 3.1.4.53
   3',5'-cyclic AMP(1-) + H2O => AMP(2-) + H+  (cytosol)
   Genes: HGNC:8772 or HGNC:8773 or HGNC:8774 or HGNC:8775 or HGNC:8776 or HGNC:8777 or HGNC:8778 or HGNC:8779 or HGNC:8780 or HGNC:8781 or HGNC:8782 or HGNC:8783 or HGNC:8791 or HGNC:8792 or HGNC:8793 or HGNC:8794

87. adenylyl-sulfate kinase (ADSK), EC 2.7.1.25
   5'-adenylyl sulfate(2-) + ATP(4-) => ADP(3-) + H+ + 3'-phosphonato-5'-adenylyl sulfate(4-)  (cytosol)
   Genes: HGNC:8603 or HGNC:8604

88. 3,5-bisphosphate nucleotidase (paps) (BPNT2), EC 3.1.3.7
   H2O + 3'-phosphonato-5'-adenylyl sulfate(4-) => 5'-adenylyl sulfate(2-) + phosphate  (cytosol)
   Genes: HGNC:1096

89. ATPcytidine 5-phosphotransferase (CYTDK1), EC 2.7.1.213, 2.7.1.48
   ATP(4-) + cytidine => ADP(3-) + CMP(2-) + H+  (cytosol)
   Genes: HGNC:12562 or HGNC:14859

90. dUTP:cytidine 5-phosphotransferase Pyrimidine metabolism EC:2.7.1.48 (r0531)
   cytidine + dUTP <=> CMP(2-) + dUDP(3-) + H+  (cytosol)

91. dUTP:uridine 5-phosphotransferase Pyrimidine metabolism EC:2.7.1.48 (r1156)
   dUTP + uridine <=> dUDP(3-) + H+ + UMP(2-)  (cytosol)
   Genes: HGNC:12562 or HGNC:14859 or HGNC:15938

92. deoxyadenosine kinase (DADNK), EC 2.7.1.145, 2.7.1.74, 2.7.1.76
   ATP(4-) + 2'-deoxyadenosine => ADP(3-) + dAMP(2-) + H+  (cytosol)

93. 5-nucleotidase (dAMP) (NTD6), EC 3.1.3.5, 3.1.3.89
   dAMP(2-) + H2O => 2'-deoxyadenosine + phosphate  (cytosol)
   Genes: HGNC:17144 or HGNC:17818 or HGNC:17820 or HGNC:8021 or HGNC:8022

94. Deoxyadenosine deaminase (DADA), EC 3.5.4.4
   2'-deoxyadenosine + H2O + H+ => 2'-deoxyinosine + ammonium  (cytosol)
   Genes: HGNC:186

95. deoxyuridine kinase (ATP:Deoxyuridine) (DURIK1), EC 2.7.1.145, 2.7.1.21
   ATP(4-) + 2'-deoxyuridine => ADP(3-) + dUMP(2-) + H+  (cytosol)
   Genes: HGNC:11830 or HGNC:11831

96. sulfate adenylyltransferase (SADT), EC 2.7.7.4
   ATP(4-) + H+ + sulfate => 5'-adenylyl sulfate(2-) + diphosphate(3-)  (cytosol)
   Genes: HGNC:8603 or HGNC:8604

97. thymidine kinase (ATP:thymidine) (TMDK1), EC 2.7.1.145, 2.7.1.21
   ATP(4-) + thymidine => ADP(3-) + dTMP(2-) + H+  (cytosol)
   Genes: HGNC:11830 or HGNC:11831

98. ATP:deoxyguanosine 5-phosphotransferase Purine metabolism EC:2.7.1.113 (r0456)
   ATP(4-) + 2'-deoxyguanosine => ADP(3-) + dGMP(2-) + H+  (cytosol)

99. 5-nucleotidase (dGMP) (NTD8), EC 3.1.3.5, 3.1.3.89
   dGMP(2-) + H2O => 2'-deoxyguanosine + phosphate  (cytosol)
   Genes: HGNC:17144 or HGNC:17818 or HGNC:17820 or HGNC:8021 or HGNC:8022

100. Nucleoside triphosphate pyrophosphorylase (itp) (NTPP9), EC 3.6.1.-, 3.6.1.8, 3.6.1.9
   H2O + ITP(3-) => H+ + IMP(2-) + diphosphate(3-)  (cytosol)
   Genes: HGNC:6176

101. Nucleoside triphosphate pyrophosphorylase (ditp) (NTPP10), EC 3.6.1.-, 3.6.1.66
   dITP(4-) + H2O => 2'-deoxy-5'-inosinic acid + H+ + diphosphate(3-)  (cytosol)
   Genes: HGNC:6176

102. 5-nucleotidase (dIMP) (NTD12)
   2'-deoxy-5'-inosinic acid + H2O => 2'-deoxyinosine + phosphate  (cytosol)
   Genes: HGNC:17144 or HGNC:8918

103. ADPmannose diphosphatase (ADPMAN), EC 3.6.1.21
   ADP-alpha-D-mannose + H2O => AMP(2-) + 2 H+ + D-mannose 1-phosphate  (cytosol)
   Genes: HGNC:8052

104. ADPribose diphosphatase (ADPRDP), EC 3.6.1.13
   ADP-D-ribose(2-) + H2O => AMP(2-) + 2 H+ + alpha-D-ribofuranose 5-phosphate  (cytosol)
   Genes: HGNC:8052

105. ADPribose diphosphatase (mitochondrial) (ADPRDPm), EC 3.6.1.13
   ADP-D-ribose(2-) + H2O => AMP(2-) + 2 H+ + alpha-D-ribofuranose 5-phosphate  (mitochondrion)
   Genes: HGNC:8056

106. Ap4A hydrolase, asymmetrically (AP4AH1), EC 3.6.1.17, 3.6.1.61
   P(1),P(4)-bis(5'-adenosyl) tetraphosphate(4-) + H2O => AMP(2-) + ATP(4-) + 2 H+  (cytosol)
   Genes: HGNC:8049

107. ATP diphosphohydrolase (ATPH1e), EC 3.6.1.5
   ATP(4-) + 2 H2O => AMP(2-) + 2 H+ + 2 phosphate  (extracellular space)
   Genes: HGNC:3363 or HGNC:3364 or HGNC:3365 or HGNC:3367 or HGNC:3368

108. 5-nucleotidase (AMP), extracellular (NTD7e), EC 3.1.3.5
   AMP(2-) + H2O => adenosine + phosphate  (extracellular space)
   Genes: HGNC:17144 or HGNC:8021

109. ATP diphosphohydrolase (ATPH2e), EC 3.1.3, 3.1.3.2, 3.6.1.15
   ADP(3-) + H2O => AMP(2-) + H+ + phosphate  (extracellular space)
   Genes: HGNC:24860 or HGNC:3363 or HGNC:3364 or HGNC:3365 or HGNC:3367 or HGNC:3368

110. 3,5-bisphosphate nucleotidase (BPNT), EC 3.1.3.7, 3.1.3.97
   H2O + adenosine 3',5'-bismonophosphate(4-) => AMP(2-) + phosphate  (cytosol)
   Genes: HGNC:1096

111. cytidine kinase (ATP), mitochondrial (CYTDK2m), EC 2.7.1.213, 2.7.1.48
   ATP(4-) + cytidine => ADP(3-) + CMP(2-) + H+  (mitochondrion)

112. cytidine deaminase, nuclear (CYTDn), EC 3.5.4.5
   cytidine + H2O + H+ => ammonium + uridine  (nucleus)
   Genes: HGNC:13203

113. cytidylate kinase (CMP),nuclear (CYTK1n), EC 2.7.4.14, 2.7.4.25
   ATP(4-) + CMP(2-) <=> ADP(3-) + CDP(3-)  (nucleus)
   Genes: HGNC:18170

114. cytidylate kinase (dCMP),nuclear (CYTK2n), EC 2.7.4.13, 2.7.4.14, 2.7.4.25
   ATP(4-) + dCMP(2-) <=> ADP(3-) + dCDP(3-)  (nucleus)
   Genes: HGNC:18170

115. Deoxycytidine kinase, nuclear (ATP) (DCK1n), EC 2.7.1.145, 2.7.1.213, 2.7.1.74
   ATP(4-) + 2'-deoxycytidine <=> ADP(3-) + dCMP(2-) + H+  (nucleus)
   Genes: HGNC:2704

116. nucleoside-diphosphate kinase (ATP:dIDP), nuclear (NDPK10n), EC 2.7.4.6
   ATP(4-) + 2'-deoxyinosine-5'-diphosphate <=> ADP(3-) + dITP(4-)  (nucleus)
   Genes: HGNC:7849 and HGNC:7850

117. nucleoside-diphosphate kinase (ATP:GDP), nuclear (NDPK1n), EC 2.7.4.6
   ATP(4-) + GDP(3-) <=> ADP(3-) + GTP(4-)  (nucleus)
   Genes: HGNC:7849 and HGNC:7850

118. nucleoside-diphosphate kinase (ATP:UDP), nuclear (NDPK2n), EC 2.7.4.6
   ATP(4-) + UDP(3-) <=> ADP(3-) + UTP(4-)  (nucleus)
   Genes: HGNC:7849 and HGNC:7850

119. nucleoside-diphosphate kinase (ATP:CDP),nuclear (NDPK3n), EC 2.7.4.6
   ATP(4-) + CDP(3-) <=> ADP(3-) + CTP(4-)  (nucleus)
   Genes: HGNC:7849 and HGNC:7850

120. nucleoside-diphosphate kinase (ATP:dTDP), nuclear (NDPK4n), EC 2.7.4.6
   ATP(4-) + dTDP(3-) <=> ADP(3-) + dTTP(4-)  (nucleus)
   Genes: HGNC:7849 and HGNC:7850

121. nucleoside-diphosphate kinase (ATP:dGDP), nuclear (NDPK5n), EC 2.7.4.6
   ATP(4-) + dGDP(2-) <=> ADP(3-) + dGTP  (nucleus)
   Genes: HGNC:7849 and HGNC:7850

122. nucleoside-diphosphate kinase (ATP:dUDP), nuclear (NDPK6n), EC 2.7.4.6
   ATP(4-) + dUDP(3-) <=> ADP(3-) + dUTP  (nucleus)
   Genes: HGNC:7849 and HGNC:7850

123. nucleoside-diphosphate kinase (ATP:dCDP), nuclear (NDPK7n), EC 2.7.4.6
   ATP(4-) + dCDP(3-) <=> ADP(3-) + dCTP  (nucleus)
   Genes: HGNC:7849 and HGNC:7850

124. nucleoside-diphosphate kinase (ATP:dADP), nuclear (NDPK8n), EC 2.7.4.6
   ATP(4-) + dADP(3-) <=> ADP(3-) + dATP(4-)  (nucleus)
   Genes: HGNC:7849 and HGNC:7850

125. nucleoside-diphosphate kinase (ATP:IDP), nuclear (NDPK9n), EC 2.7.4.6
   ATP(4-) + IDP(3-) <=> ADP(3-) + ITP(3-)  (nucleus)
   Genes: HGNC:7849 and HGNC:7850

126. UMP kinase, nuclear (UMPKn), EC 2.7.4.14, 2.7.4.22, 2.7.4.4
   ATP(4-) + UMP(2-) <=> ADP(3-) + UDP(3-)  (nucleus)
   Genes: HGNC:18170

127. cytidylate kinase (dCMP,CTP),nuclear (CYTK14n)
   dCMP(2-) + UTP(4-) <=> dCDP(3-) + UDP(3-)  (nucleus)
   Genes: HGNC:18170

128. cytidylate kinase (dCMP,dGTP),nuclear (CYTK11n)
   dCMP(2-) + dGTP <=> dCDP(3-) + dGDP(2-)  (nucleus)
   Genes: HGNC:18170

129. cytidylate kinase (dCMP,dCTP),nuclear (CYTK12n)
   dCMP(2-) + dCTP <=> 2 dCDP(3-)  (nucleus)
   Genes: HGNC:18170

130. cytidylate kinase (dCMP,dATP),nuclear (CYTK13n)
   dATP(4-) + dCMP(2-) <=> dADP(3-) + dCDP(3-)  (nucleus)
   Genes: HGNC:18170

131. cytidylate kinase (CMP,dATP),nuclear (CYTK8n)
   CMP(2-) + dATP(4-) <=> CDP(3-) + dADP(3-)  (nucleus)
   Genes: HGNC:18170

132. cytidylate kinase (CMP,dGTP),nuclear (CYTK10n)
   CMP(2-) + dGTP <=> CDP(3-) + dGDP(2-)  (nucleus)
   Genes: HGNC:18170

133. cytidylate kinase (dCMP,CTP),nuclear (CYTK3n)
   CTP(4-) + dCMP(2-) <=> CDP(3-) + dCDP(3-)  (nucleus)
   Genes: HGNC:18170

134. cytidylate kinase (CMP),nuclear (CYTK5n)
   CMP(2-) + GTP(4-) <=> CDP(3-) + GDP(3-)  (nucleus)
   Genes: HGNC:18170

135. cytidylate kinase (CMP,CTP),nuclear (CYTK6n)
   CMP(2-) + CTP(4-) <=> 2 CDP(3-)  (nucleus)
   Genes: HGNC:18170

136. cytidylate kinase (CMP,UTP),nuclear (CYTK7n)
   CMP(2-) + UTP(4-) <=> CDP(3-) + UDP(3-)  (nucleus)
   Genes: HGNC:18170

137. cytidylate kinase (CMP,dCTP),nuclear (CYTK9n)
   CMP(2-) + dCTP <=> CDP(3-) + dCDP(3-)  (nucleus)
   Genes: HGNC:18170

138. UMP kinase (CTP),nuclear (UMPK2n)
   CTP(4-) + UMP(2-) <=> CDP(3-) + UDP(3-)  (nucleus)
   Genes: HGNC:18170

139. Deoxycytidine kinase, nuclear (UTP) (DCK2n), EC 2.7.1.74
   2'-deoxycytidine + UTP(4-) <=> dCMP(2-) + H+ + UDP(3-)  (nucleus)
   Genes: HGNC:2704

140. cytidylate kinase (dCMP,GTP),nuclear (CYTK4n)
   dCMP(2-) + GTP(4-) <=> dCDP(3-) + GDP(3-)  (nucleus)
   Genes: HGNC:18170

141. UMP kinase (dCTP),nuclear (UMPK6n)
   dCTP + UMP(2-) <=> dCDP(3-) + UDP(3-)  (nucleus)
   Genes: HGNC:18170

142. UMP kinase (UTP),nuclear (UMPK3n)
   UMP(2-) + UTP(4-) <=> 2 UDP(3-)  (nucleus)
   Genes: HGNC:18170

143. UMP kinase (GTP),nuclear (UMPK4n)
   GTP(4-) + UMP(2-) <=> GDP(3-) + UDP(3-)  (nucleus)
   Genes: HGNC:18170

144. UMP kinase (dATP),nuclear (UMPK5n)
   dATP(4-) + UMP(2-) <=> dADP(3-) + UDP(3-)  (nucleus)
   Genes: HGNC:18170

145. UMP kinase (dGTP),nuclear (UMPK7n)
   dGTP + UMP(2-) <=> dGDP(2-) + UDP(3-)  (nucleus)
   Genes: HGNC:18170

146. dUTP diphosphatase, nuclear (DUTPDPn), EC 3.6.1.-, 3.6.1.23, 3.6.1.9
   dUTP + H2O => dUMP(2-) + H+ + diphosphate(3-)  (nucleus)
   Genes: HGNC:3078

147. Deoxyadenosine deaminase, extracellular (DADAe), EC 3.5.4.4
   2'-deoxyadenosine + H2O + H+ => 2'-deoxyinosine + ammonium  (extracellular space)
   Genes: HGNC:186

148. deoxycytidine deaminase, nuclear (DCYTDn), EC 3.5.4.5
   2'-deoxycytidine + H2O + H+ => 2'-deoxyuridine + ammonium  (nucleus)
   Genes: HGNC:13203

149. deoxyguanosine kinase (DGNSKm), EC 2.7.1.113, 2.7.1.145, 2.7.1.74
   ATP(4-) + 2'-deoxyguanosine => ADP(3-) + dGMP(2-) + H+  (mitochondrion)
   Genes: HGNC:2858

150. deoxyguanylate kinase (dGMP:dATP) (mitochondrial) (DGK2m)
   dATP(4-) + dGMP(2-) <=> dADP(3-) + dGDP(2-)  (mitochondrion)

151. nucleoside-diphosphate kinase (ATP:dADP), mitochondrial (NDPK8m), EC 2.7.4.6
   ATP(4-) + dADP(3-) => ADP(3-) + dATP(4-)  (mitochondrion)
   Genes: HGNC:20567 or HGNC:7852

152. nucleoside-diphosphate kinase (ATP:dGDP), mitochondrial (NDPK5m), EC 2.7.4.6
   ATP(4-) + dGDP(2-) => ADP(3-) + dGTP  (mitochondrion)
   Genes: HGNC:20567 or HGNC:7852

153. deoxyuridine phosphorylase (DURIPP), EC 2.4.2.1, 2.4.2.2, 2.4.2.3
   2'-deoxyuridine + phosphate <=> 2-deoxy-D-ribofuranose 1-phosphate(2-) + uracil  (cytosol)
   Genes: HGNC:23061 or HGNC:7892

154. guanosine kinase (mitochondrial) (GSNKm), EC 2.7.1.73
   ATP(4-) + guanosine => ADP(3-) + GMP(2-) + H+  (mitochondrion)

155. insosine kinase, mitochondrial (INSKm), EC 2.7.1.73
   ATP(4-) + inosine => ADP(3-) + H+ + IMP(2-)  (mitochondrion)

156. nucleoside-diphosphatase (IDP), extracellular (NDP10ex), EC 3.6.1.5, 3.6.1.6, 3.6.1.64
   H2O + IDP(3-) => H+ + IMP(2-) + phosphate  (extracellular space)
   Genes: HGNC:19721 or HGNC:24860 or HGNC:3363 or HGNC:3365

157. nucleoside-diphosphatase (UDP), endoplasmic reticulum (NDP7er), EC 3.1.3.2, 3.6.1.5, 3.6.1.6
   H2O + UDP(3-) => H+ + phosphate + UMP(2-)  (endoplasmic reticulum)
   Genes: HGNC:14573 or HGNC:19721 or HGNC:3367

158. nucleoside-diphosphatase (UDP), Golgi apparatus (NDP7g), EC 3.1.3.2, 3.6.1.5, 3.6.1.6
   H2O + UDP(3-) => H+ + phosphate + UMP(2-)  (Golgi apparatus)
   Genes: HGNC:14573

159. nucleoside-diphosphatase (UTP), extracellular (NDP8ex), EC 3.1.3.2, 3.6.1.15, 3.6.1.39
   H2O + UTP(4-) => H+ + phosphate + UDP(3-)  (extracellular space)
   Genes: HGNC:19721 or HGNC:24860 or HGNC:3363 or HGNC:3365

160. nucleoside-diphosphatase (UDP), extracellular (NDP7ex), EC 3.1.3.2, 3.6.1.5, 3.6.1.6
   H2O + UDP(3-) => H+ + phosphate + UMP(2-)  (extracellular space)
   Genes: HGNC:19721 or HGNC:24860 or HGNC:3363 or HGNC:3365

161. 5-nucleotidase (UMP), extracellular (NTD2e), EC 3.1.3.5
   H2O + UMP(2-) => phosphate + uridine  (extracellular space)
   Genes: HGNC:8021

162. nucleoside-diphosphate kinase (ATP:dTDP), mitochondrial (NDPK4m), EC 2.7.4.6
   ATP(4-) + dTDP(3-) => ADP(3-) + dTTP(4-)  (mitochondrion)
   Genes: HGNC:7852

163. nucleoside-diphosphate kinase (ATP:dCDP), mitochondrial (NDPK7m), EC 2.7.4.6
   ATP(4-) + dCDP(3-) => ADP(3-) + dCTP  (mitochondrion)
   Genes: HGNC:7852

164. 5-nucleotidase (UMP), mitochondrial (NTD2m), EC 3.1.3.5
   H2O + UMP(2-) => phosphate + uridine  (mitochondrion)
   Genes: HGNC:15769

165. 5-nucleotidase (CMP), extracellular (NTD4e), EC 3.1.3.5, 3.1.3.91
   CMP(2-) + H2O => cytidine + phosphate  (extracellular space)
   Genes: HGNC:17144 or HGNC:8021

166. nucleoside-triphosphatase (GTP) (NTP3e), EC 3.6.1.15, 3.6.1.5, 3.6.5.1
   GTP(4-) + H2O => GDP(3-) + H+ + phosphate  (extracellular space)
   Genes: HGNC:19721 or HGNC:24860 or HGNC:3363 or HGNC:3365

167. nucleoside-diphosphatase (GDP), extracellular (NDP3ex), EC 3.6.1.42, 3.6.1.5, 3.6.1.6
   GDP(3-) + H2O => GMP(2-) + H+ + phosphate  (extracellular space)
   Genes: HGNC:19721 or HGNC:24860 or HGNC:3363 or HGNC:3365

168. 5-nucleotidase (GMP), extracellular (NTD9e), EC 3.1.3.5
   GMP(2-) + H2O => guanosine + phosphate  (extracellular space)
   Genes: HGNC:17144 or HGNC:8021

169. Nucleoside triphosphate pyrophosphorylase (xtp) (NTPP11), EC 3.6.1.-, 3.6.1.66
   H2O + XTP => H+ + diphosphate(3-) + 5'-xanthylate(2-)  (cytosol)
   Genes: HGNC:6176

170. 3,5-cyclic-nucleotide phosphodiesterase,Golgi (PDE1g), EC 3.1.4.17, 3.1.4.53
   3',5'-cyclic AMP(1-) + H2O => AMP(2-) + H+  (Golgi apparatus)
   Genes: HGNC:8772

171. 3,5-cyclic-nucleotide phosphodiesterase, Golgi (PDE4g), EC 3.1.4.17, 3.1.4.35
   3',5'-cyclic GMP(1-) + H2O => GMP(2-) + H+  (Golgi apparatus)
   Genes: HGNC:8772

172. 3,5-cyclic-nucleotide phosphodiesterase, Nucleus (PDE4n)
   3',5'-cyclic GMP(1-) + H2O => GMP(2-) + H+  (nucleus)
   Genes: HGNC:8795

173. thioredoxin reductase (NADPH) (TRDRm), EC 1.6.4.5, 1.8.1.9
   H+ + NADPH(4-) + thioredoxin disulfide => NADP(3-) + thioredoxin  (mitochondrion)
   Genes: HGNC:18155 or HGNC:20667

174. Xanthine:NAD+ oxidoreductase Purine metabolism EC:1.17.1.4 (r0394)
   H2O + hypoxanthine + NAD(1-) => H+ + NADH(2-) + 9H-xanthine  (cytosol)
   Genes: HGNC:12805

175. Hypoxanthine:oxygen oxidoreductase Purine metabolism EC:1.17.3.2 (r0395)
   H2O + hypoxanthine + dioxygen => hydrogen peroxide + 9H-xanthine  (cytosol)
   Genes: HGNC:12805

176. 5-nucleotidase (dTMP), mitochondrial (NTD5m), EC 3.1.3.35, 3.1.3.5, 3.1.3.89
   dTMP(2-) + H2O => phosphate + thymidine  (mitochondrion)
   Genes: HGNC:15769

177. thymidine kinase (ATP:thymidine) (TMDK1m), EC 2.7.1.145, 2.7.1.21
   ATP(4-) + thymidine => ADP(3-) + dTMP(2-) + H+  (mitochondrion)
   Genes: HGNC:11831

Genes: HGNC:20091, HGNC:361, HGNC:362, HGNC:365, HGNC:363, HGNC:17376, HGNC:21285, HGNC:232, HGNC:233, HGNC:234, HGNC:235, HGNC:236, HGNC:237, HGNC:238, HGNC:239, HGNC:240, HGNC:257, HGNC:8052, HGNC:8056, HGNC:8603, HGNC:8604, HGNC:291, HGNC:20093, HGNC:292, HGNC:468, HGNC:469, HGNC:470, HGNC:8049, HGNC:3363, HGNC:3364, HGNC:3365, HGNC:3367, HGNC:3368, HGNC:24860, HGNC:1096, HGNC:2519, HGNC:2520, HGNC:12562, HGNC:14859, HGNC:13203, HGNC:18170, HGNC:27015, HGNC:186, HGNC:2704, HGNC:4693, HGNC:2858, HGNC:3061, HGNC:11830, HGNC:11831, HGNC:23061, HGNC:7892, HGNC:3078, HGNC:6176, HGNC:4376, HGNC:4377, HGNC:4378, HGNC:4684, HGNC:4687, HGNC:4685, HGNC:4686, HGNC:4688, HGNC:4689, HGNC:4691, HGNC:7943, HGNC:7944, HGNC:6052, HGNC:6053, HGNC:19721, HGNC:28777, HGNC:14573, HGNC:20461, HGNC:20567, HGNC:7849, HGNC:7850, HGNC:7851, HGNC:7852, HGNC:17144, HGNC:17818, HGNC:17820, HGNC:8021, HGNC:8022, HGNC:8918, HGNC:15769, HGNC:8772, HGNC:8773, HGNC:8774, HGNC:8775, HGNC:8776, HGNC:8777, HGNC:8778, HGNC:8779, HGNC:8780, HGNC:8781, HGNC:8782, HGNC:8783, HGNC:8791, HGNC:8792, HGNC:8793, HGNC:8794, HGNC:8784, HGNC:8785, HGNC:8786, HGNC:8787, HGNC:8788, HGNC:8789, HGNC:8790, HGNC:8795, HGNC:10451, HGNC:10452, HGNC:17296, HGNC:12441, HGNC:12437, HGNC:18155, HGNC:20667, HGNC:12805, HGNC:15938